One subsystem of SRR9220590.asm1 (Gibbons-Lab/2021_microbiome_course_data), a genome-scale metabolic model of an organism or community that the file does not name: 3 reactions and 1 gene.
The model file names no subsystems; reactions are grouped by the subsystem or pathway that their identifiers have in BiGG, VMH, KEGG or MetaCyc, so a group may be only a fragment of its pathway.

1. P52O
   2-Oxoglutarate + Pyridoxamine 5'-phosphate => D-Glutamate + Pyridoxal 5'-phosphate  (cytosol)

2. Pyridoxine oxidase, EC 1.1.3.12, 1.4.3.5
   O2 + Pyridoxine => Hydrogen peroxide + Pyridoxal  (cytosol)

3. Pyridoxine:NADP+ 4-oxidoreductase, EC 1.1.1.65
   H+ + NADPH + Pyridoxal => NADP+ + Pyridoxine  (cytosol)
   Genes: k141_64_27

Subsystem: Vitamin B6 metabolism